# Metabolic pathways - Vitreoscilla sp. C1 (part 2 of 6)
KEGG pathway vit01100
Organism: Vitreoscilla sp. C1 (Prokaryotes > Bacteria > Betaproteobacteria > Vitreoscilla)
Derived from the reference map by orthology, which does not show that the pathway is active here.

Shikimate pathway, phosphoenolpyruvate + erythrose-4P => chorismate (module M00022, complete in this genome)
(3) 3-Dehydroquinate <=> 3-Dehydroshikimate. 3-Dehydroquinate <=> 3-Dehydroshikimate + H2O (R03084, EC 4.2.1.10). Catalysed by 3-dehydroquinate dehydratase II: ADP71_16730.
(4) 3-Dehydroshikimate <=> Shikimate. Shikimate + NADP+ <=> 3-Dehydroshikimate + NADPH + H+ (R02413, EC 1.1.1.25). Catalysed by shikimate dehydrogenase: ADP71_10790.
(5) Shikimate <=> Shikimate 3-phosphate. ATP + Shikimate <=> ADP + Shikimate 3-phosphate (R02412, EC 2.7.1.71). Catalysed by shikimate kinase: ADP71_22310.
(6) Shikimate 3-phosphate <=> 5-O-(1-Carboxyvinyl)-3-phosphoshikimate. Phosphoenolpyruvate + Shikimate 3-phosphate <=> Orthophosphate + 5-O-(1-Carboxyvinyl)-3-phosphoshikimate (R03460, EC 2.5.1.19). Catalysed by 3-phosphoshikimate 1-carboxyvinyltransferase: ADP71_24360.
(7) 5-O-(1-Carboxyvinyl)-3-phosphoshikimate <=> Chorismate. 5-O-(1-Carboxyvinyl)-3-phosphoshikimate <=> Chorismate + Orthophosphate (R01714, EC 4.2.3.5). Catalysed by chorismate synthase: ADP71_10290.

UDP-MurNAc biosynthesis, Fru-6P => UDP-MurNAc (module M00995, complete in this genome)
(1) D-Fructose 6-phosphate <=> D-Glucosamine 6-phosphate. L-Glutamine + D-Fructose 6-phosphate <=> L-Glutamate + D-Glucosamine 6-phosphate (R00768, EC 2.6.1.16). Catalysed by glutamine---fructose-6-phosphate transaminase (isomerizing): ADP71_00560.
(2) D-Glucosamine 6-phosphate <=> alpha-D-Glucosamine 1-phosphate. alpha-D-Glucosamine 1-phosphate <=> D-Glucosamine 6-phosphate (R02060, EC 5.4.2.10). Catalysed by phosphoglucosamine mutase: ADP71_21170.
(3) alpha-D-Glucosamine 1-phosphate <=> N-Acetyl-alpha-D-glucosamine 1-phosphate. Acetyl-CoA + alpha-D-Glucosamine 1-phosphate <=> CoA + N-Acetyl-alpha-D-glucosamine 1-phosphate (R05332, EC 2.3.1.157). Catalysed by bifunctional UDP-N-acetylglucosamine pyrophosphorylase / glucosamine-1-phosphate N-acetyltransferase: ADP71_00570.
(4) N-Acetyl-alpha-D-glucosamine 1-phosphate <=> UDP-N-acetyl-alpha-D-glucosamine. UTP + N-Acetyl-alpha-D-glucosamine 1-phosphate <=> Diphosphate + UDP-N-acetyl-alpha-D-glucosamine (R00416, EC 2.7.7.23). Catalysed by bifunctional UDP-N-acetylglucosamine pyrophosphorylase / glucosamine-1-phosphate N-acetyltransferase: ADP71_00570.
(5) UDP-N-acetyl-alpha-D-glucosamine <=> UDP-N-acetyl-3-(1-carboxyvinyl)-D-glucosamine. Phosphoenolpyruvate + UDP-N-acetyl-alpha-D-glucosamine <=> UDP-N-acetyl-3-(1-carboxyvinyl)-D-glucosamine + Orthophosphate (R00660, EC 2.5.1.7). Catalysed by UDP-N-acetylglucosamine 1-carboxyvinyltransferase: ADP71_29200.
(6) UDP-N-acetyl-3-(1-carboxyvinyl)-D-glucosamine <=> UDP-N-acetylmuramate. UDP-N-acetylmuramate + NAD+ <=> UDP-N-acetyl-3-(1-carboxyvinyl)-D-glucosamine + NADH + H+ (R03191, EC 1.3.1.98). Catalysed by UDP-N-acetylmuramate dehydrogenase: ADP71_07680. Alternatively: UDP-N-acetylmuramate + NADP+ <=> UDP-N-acetyl-3-(1-carboxyvinyl)-D-glucosamine + NADPH + H+ (R03192, EC 1.3.1.98). Catalysed by UDP-N-acetylmuramate dehydrogenase: ADP71_07680.

Methylcitrate cycle (module M00982, complete in this genome)
(1) Oxaloacetate + Propanoyl-CoA <=> 2-Methylcitrate. 2-Methylcitrate + CoA <=> Propanoyl-CoA + Oxaloacetate + H2O (R00931, EC 2.3.3.5). Catalysed by 2-methylcitrate synthase: ADP71_25710.
(2) 2-Methylcitrate <=> 2-Methyl-trans-aconitate. Reaction R11263. No gene is listed for this step.
(3) 2-Methyl-trans-aconitate <=> (Z)-But-2-ene-1,2,3-tricarboxylate. Reaction R11264. No gene is listed for this step.
- Alternative to steps 2-3: 2-Methylcitrate <=> (Z)-But-2-ene-1,2,3-tricarboxylate. 2-Methylcitrate <=> (Z)-But-2-ene-1,2,3-tricarboxylate + H2O (R04424, EC 4.2.1.79). Catalysed by 2-methylcitrate dehydratase: ADP71_25700.
(4) (Z)-But-2-ene-1,2,3-tricarboxylate <=> (2S,3R)-3-Hydroxybutane-1,2,3-tricarboxylate. (2S,3R)-3-Hydroxybutane-1,2,3-tricarboxylate <=> (Z)-But-2-ene-1,2,3-tricarboxylate + H2O (R04425, EC 4.2.1.99). Catalysed by aconitate hydratase 2 / 2-methylisocitrate dehydratase: ADP71_19240.
(5) (2S,3R)-3-Hydroxybutane-1,2,3-tricarboxylate <=> Succinate. (2S,3R)-3-Hydroxybutane-1,2,3-tricarboxylate <=> Pyruvate + Succinate (R00409, EC 4.1.3.30). Catalysed by isocitrate/methylisocitrate lyase: ADP71_25810; methylisocitrate lyase: ADP71_25720.
(6) Succinate <=> Fumarate. Reaction R02164 (ADP71_26220, ADP71_26210, ADP71_26250, ADP71_26240), as in step 8 of module M00009.
(7) Fumarate <=> (S)-Malate. Reaction R01082 (ADP71_19630, ADP71_20190), as in step 9 of module M00009.
(8) (S)-Malate <=> Oxaloacetate. Reaction R00342 (ADP71_26270), as in step 10 of module M00009.

Tryptophan biosynthesis, chorismate => tryptophan (module M00023, complete in this genome)
(1) Chorismate <=> Anthranilate. Chorismate + Ammonia <=> Anthranilate + Pyruvate + H2O (R00985, EC 4.1.3.27). Catalysed by anthranilate synthase component I: ADP71_10260; anthranilate synthase component II: ADP71_07960. Alternatively: Chorismate + L-Glutamine <=> Anthranilate + Pyruvate + L-Glutamate (R00986, EC 4.1.3.27). Catalysed by anthranilate synthase component I: ADP71_10260; anthranilate synthase component II: ADP71_07960.
(2) Anthranilate <=> N-(5-Phospho-D-ribosyl)anthranilate. N-(5-Phospho-D-ribosyl)anthranilate + Diphosphate <=> Anthranilate + 5-Phospho-alpha-D-ribose 1-diphosphate (R01073, EC 2.4.2.18). Catalysed by anthranilate phosphoribosyltransferase: ADP71_07950.
(3) N-(5-Phospho-D-ribosyl)anthranilate <=> 1-(2-Carboxyphenylamino)-1-deoxy-D-ribulose 5-phosphate (R03509, EC 5.3.1.24). Catalysed by phosphoribosylanthranilate isomerase: ADP71_04890.
(4) 1-(2-Carboxyphenylamino)-1-deoxy-D-ribulose 5-phosphate <=> Indoleglycerol phosphate. 1-(2-Carboxyphenylamino)-1-deoxy-D-ribulose 5-phosphate <=> Indoleglycerol phosphate + CO2 + H2O (R03508, EC 4.1.1.48). Catalysed by indole-3-glycerol phosphate synthase: ADP71_25260.
(5) Indoleglycerol phosphate <=> L-Tryptophan. L-Serine + Indoleglycerol phosphate <=> L-Tryptophan + D-Glyceraldehyde 3-phosphate + H2O (R02722, EC 4.2.1.20). Catalysed by tryptophan synthase alpha chain: ADP71_04920; tryptophan synthase beta chain: ADP71_04900, ADP71_12300.

Ornithine biosynthesis, glutamate => ornithine (module M00028, complete in this genome)
(1) L-Glutamate <=> N-Acetyl-L-glutamate. Acetyl-CoA + L-Glutamate <=> CoA + N-Acetyl-L-glutamate (R00259, EC 2.3.1.1). Catalysed by glutamate N-acetyltransferase / amino-acid N-acetyltransferase: ADP71_21660; amino-acid N-acetyltransferase: ADP71_16800.
(2) N-Acetyl-L-glutamate <=> N-Acetyl-L-glutamate 5-phosphate. ATP + N-Acetyl-L-glutamate <=> ADP + N-Acetyl-L-glutamate 5-phosphate (R02649, EC 2.7.2.8). Catalysed by acetylglutamate kinase: ADP71_14960.
(3) N-Acetyl-L-glutamate 5-phosphate <=> N-Acetyl-L-glutamate 5-semialdehyde. N-Acetyl-L-glutamate 5-semialdehyde + Orthophosphate + NADP+ <=> N-Acetyl-L-glutamate 5-phosphate + NADPH + H+ (R03443, EC 1.2.1.38). Catalysed by N-acetyl-gamma-glutamyl-phosphate reductase: ADP71_22160.
(4) N-Acetyl-L-glutamate 5-semialdehyde <=> N-Acetylornithine. N-Acetylornithine + 2-Oxoglutarate <=> N-Acetyl-L-glutamate 5-semialdehyde + L-Glutamate (R02283, EC 2.6.1.11). Catalysed by acetylornithine/N-succinyldiaminopimelate aminotransferase: ADP71_24460.
(5) N-Acetylornithine <=> L-Ornithine. N-Acetylornithine + H2O <=> Acetate + L-Ornithine (R00669, EC 3.5.1.16). Catalysed by acetylornithine deacetylase: ADP71_30070. Alternatively: N-Acetylornithine + L-Glutamate <=> L-Ornithine + N-Acetyl-L-glutamate (R02282, EC 2.3.1.35). Catalysed by glutamate N-acetyltransferase / amino-acid N-acetyltransferase: ADP71_21660.

De novo pyrimidine biosynthesis, glutamine (+ PRPP) => UMP (module M00051, complete in this genome)
(1) L-Glutamine <=> Carbamoyl phosphate. 2 ATP + L-Glutamine + HCO3- + H2O <=> 2 ADP + Orthophosphate + L-Glutamate + Carbamoyl phosphate (R00575, EC 6.3.5.5). Catalysed by carbamoyl-phosphate synthase large subunit: ADP71_00080; carbamoyl-phosphate synthase small subunit: ADP71_00050.
(2) Carbamoyl phosphate <=> N-Carbamoyl-L-aspartate. Carbamoyl phosphate + L-Aspartate <=> Orthophosphate + N-Carbamoyl-L-aspartate (R01397, EC 2.1.3.2). Catalysed by aspartate carbamoyltransferase catalytic subunit: ADP71_30310; aspartate carbamoyltransferase regulatory subunit: ADP71_30320.
(3) N-Carbamoyl-L-aspartate <=> (S)-Dihydroorotate. (S)-Dihydroorotate + H2O <=> N-Carbamoyl-L-aspartate (R01993, EC 3.5.2.3). Catalysed by dihydroorotase: ADP71_21290.
(4) (S)-Dihydroorotate <=> Orotate. (S)-Dihydroorotate + Quinone <=> Orotate + Hydroquinone (R01868, EC 1.3.5.2). Catalysed by dihydroorotate dehydrogenase: ADP71_01060.
(5) Orotate + 5-Phospho-alpha-D-ribose 1-diphosphate <=> Orotidine 5'-phosphate. Orotidine 5'-phosphate + Diphosphate <=> Orotate + 5-Phospho-alpha-D-ribose 1-diphosphate (R01870, EC 2.4.2.10). Catalysed by orotate phosphoribosyltransferase: ADP71_14610.
(6) Orotidine 5'-phosphate <=> UMP. Orotidine 5'-phosphate <=> UMP + CO2 (R00965, EC 4.1.1.23). Catalysed by orotidine-5'-phosphate decarboxylase: ADP71_13280.

Glyoxylate cycle (module M00012, complete in this genome)
(1) Acetyl-CoA + Oxaloacetate <=> Citrate. Reaction R00351 (ADP71_26190, ADP71_25710), as in step 1 of module M00009.
(2) Citrate <=> cis-Aconitate. Reaction R01325 (ADP71_19240), as in step 2 of module M00009.
(3) cis-Aconitate <=> Isocitrate. Reaction R01900 (ADP71_19240), as in step 2 of module M00009.
(4) Isocitrate <=> Glyoxylate. Isocitrate <=> Succinate + Glyoxylate (R00479, EC 4.1.3.1). Catalysed by isocitrate/methylisocitrate lyase: ADP71_25810.
(5) Acetyl-CoA + Glyoxylate <=> (S)-Malate. (S)-Malate + CoA <=> Acetyl-CoA + H2O + Glyoxylate (R00472, EC 2.3.3.9). Catalysed by malate synthase: ADP71_19780.
(6) (S)-Malate <=> Oxaloacetate. Reaction R00342 (ADP71_26270), as in step 10 of module M00009.

Threonine biosynthesis, aspartate => homoserine => threonine (module M00018, complete in this genome)
(1) L-Aspartate <=> 4-Phospho-L-aspartate. Reaction R00480 (ADP71_12600), as in step 1 of module M00016.
(2) 4-Phospho-L-aspartate <=> L-Aspartate 4-semialdehyde. Reaction R02291 (ADP71_21730), as in step 2 of module M00016.
(3) L-Aspartate 4-semialdehyde <=> L-Homoserine. L-Homoserine + NAD+ <=> L-Aspartate 4-semialdehyde + NADH + H+ (R01773, EC 1.1.1.3). Catalysed by homoserine dehydrogenase: ADP71_02600. Alternatively: L-Homoserine + NADP+ <=> L-Aspartate 4-semialdehyde + NADPH + H+ (R01775, EC 1.1.1.3). Catalysed by homoserine dehydrogenase: ADP71_02600.
(4) L-Homoserine <=> O-Phospho-L-homoserine. ATP + L-Homoserine <=> ADP + O-Phospho-L-homoserine (R01771, EC 2.7.1.39). Catalysed by homoserine kinase type II: ADP71_02670.
(5) O-Phospho-L-homoserine <=> L-Threonine. O-Phospho-L-homoserine + H2O <=> L-Threonine + Orthophosphate (R01466, EC 4.2.3.1). Catalysed by threonine synthase: ADP71_10030.

Pyrimidine deoxyribonucleotide biosynthesis, UDP => dTTP (module M00938, complete in this genome)
(1) UDP <=> dUDP. Reaction R02018 (ADP71_18450, ADP71_18470), as in step 7 of module M00053.
(2) dUDP <=> dUTP. Reaction R02331 (ADP71_24290), as in step 8 of module M00053.
(3) dUTP <=> dUMP. dUTP + H2O <=> dUMP + Diphosphate (R02100, EC 3.6.1.23). Catalysed by dUTP diphosphatase: ADP71_04020.
(4) dUMP <=> dTMP. dUMP + 5,10-Methylenetetrahydrofolate <=> Dihydrofolate + dTMP (R02101, EC 2.1.1.45). Catalysed by thymidylate synthase: ADP71_05770.
(5) dTMP <=> dTDP. ATP + dTMP <=> ADP + dTDP (R02094, EC 2.7.4.9). Catalysed by dTMP kinase: ADP71_24770.
(6) dTDP <=> dTTP. ATP + dTDP <=> ADP + dTTP (R02093, EC 2.7.4.6). Catalysed by nucleoside-diphosphate kinase: ADP71_24290.

Guanine ribonucleotide biosynthesis, IMP => GDP,GTP (module M00050, complete in this genome)
(1) IMP <=> Xanthosine 5'-phosphate. IMP + NAD+ + H2O <=> Xanthosine 5'-phosphate + NADH + H+ (R01130, EC 1.1.1.205). Catalysed by IMP dehydrogenase: ADP71_21150.
(2) Xanthosine 5'-phosphate <=> GMP. ATP + Xanthosine 5'-phosphate + Ammonia <=> AMP + Diphosphate + GMP (R01230, EC 6.3.5.2). Catalysed by GMP synthase (glutamine-hydrolysing): ADP71_16960. Alternatively: ATP + Xanthosine 5'-phosphate + L-Glutamine + H2O <=> AMP + Diphosphate + GMP + L-Glutamate (R01231, EC 6.3.5.2). Catalysed by GMP synthase (glutamine-hydrolysing): ADP71_16960.
(3) GMP <=> GDP. ATP + GMP <=> ADP + GDP (R00332, EC 2.7.4.8). Catalysed by guanylate kinase: ADP71_18250.
(4) GDP <=> GTP. ATP + GDP <=> ADP + GTP (R00330, EC 2.7.4.6). Catalysed by nucleoside-diphosphate kinase: ADP71_24290.

Pyrimidine ribonucleotide biosynthesis, UMP => UDP/UTP,CDP/CTP (module M00052, complete in this genome)
(1) UMP <=> UDP. ATP + UMP <=> ADP + UDP (R00158, EC 2.7.4.22). Catalysed by uridylate kinase: ADP71_00780.
(2) UDP <=> UTP. ATP + UDP <=> ADP + UTP (R00156, EC 2.7.4.6). Catalysed by nucleoside-diphosphate kinase: ADP71_24290.
(3) UTP <=> CTP. ATP + UTP + Ammonia <=> ADP + Orthophosphate + CTP (R00571, EC 6.3.4.2). Catalysed by CTP synthase: ADP71_21370. Alternatively: ATP + UTP + L-Glutamine + H2O <=> ADP + Orthophosphate + CTP + L-Glutamate (R00573, EC 6.3.4.2). Catalysed by CTP synthase: ADP71_21370.
(4) CTP <=> CDP. ATP + CDP <=> ADP + CTP (R00570, EC 2.7.4.6). Catalysed by nucleoside-diphosphate kinase: ADP71_24290.

ADP-LDmanHep biosynthesis, sedoheptulose-7P => ADP-LDmanHep (module M00064, complete in this genome)
(1) Sedoheptulose 7-phosphate <=> D-glycero-beta-D-manno-Heptose 7-phosphate (R05645, EC 5.3.1.28). Catalysed by D-sedoheptulose 7-phosphate isomerase: ADP71_32000.
(2) D-glycero-beta-D-manno-Heptose 7-phosphate <=> D-glycero-beta-D-manno-Heptose 1,7-bisphosphate. ATP + D-glycero-beta-D-manno-Heptose 7-phosphate <=> ADP + D-glycero-beta-D-manno-Heptose 1,7-bisphosphate (R05646, EC 2.7.1.167). Catalysed by D-glycero-beta-D-manno-heptose-7-phosphate kinase: ADP71_13290.
(3) D-glycero-beta-D-manno-Heptose 1,7-bisphosphate <=> D-glycero-beta-D-manno-Heptose 1-phosphate. D-glycero-beta-D-manno-Heptose 1,7-bisphosphate + H2O <=> D-glycero-beta-D-manno-Heptose 1-phosphate + Orthophosphate (R05647, EC 3.1.3.82). Catalysed by D-glycero-D-manno-heptose 1,7-bisphosphate phosphatase: ADP71_23390.
(4) D-glycero-beta-D-manno-Heptose 1-phosphate <=> ADP-D-glycero-beta-D-manno-heptose. ATP + D-glycero-beta-D-manno-Heptose 1-phosphate <=> Diphosphate + ADP-D-glycero-beta-D-manno-heptose (R05644, EC 2.7.7.70). Catalysed by D-glycero-beta-D-manno-heptose 1-phosphate adenylyltransferase: ADP71_21600.
(5) ADP-D-glycero-beta-D-manno-heptose <=> ADP-L-glycero-beta-D-manno-heptose (R05176, EC 5.1.3.20). Catalysed by ADP-L-glycero-D-manno-heptose 6-epimerase: ADP71_13300.

Coenzyme A biosynthesis, pantothenate => CoA (module M00120, complete in this genome)
(1) Pantothenate <=> D-4'-Phosphopantothenate. ATP + Pantothenate <=> ADP + D-4'-Phosphopantothenate (R03018, EC 2.7.1.33). Catalysed by biotin---[acetyl-CoA-carboxylase] ligase / type III pantothenate kinase: ADP71_21580.
(2) D-4'-Phosphopantothenate <=> (R)-4'-Phosphopantothenoyl-L-cysteine. CTP + D-4'-Phosphopantothenate + L-Cysteine <=> CMP + Diphosphate + (R)-4'-Phosphopantothenoyl-L-cysteine (R04231, EC 6.3.2.5). Catalysed by phosphopantothenoylcysteine decarboxylase / phosphopantothenate---cysteine ligase: ADP71_04070.
(3) (R)-4'-Phosphopantothenoyl-L-cysteine <=> Pantetheine 4'-phosphate. (R)-4'-Phosphopantothenoyl-L-cysteine <=> Pantetheine 4'-phosphate + CO2 (R03269, EC 4.1.1.36). Catalysed by phosphopantothenoylcysteine decarboxylase / phosphopantothenate---cysteine ligase: ADP71_04070.
(4) Pantetheine 4'-phosphate <=> Dephospho-CoA. ATP + Pantetheine 4'-phosphate <=> Diphosphate + Dephospho-CoA (R03035, EC 2.7.7.3). Catalysed by pantetheine-phosphate adenylyltransferase: ADP71_23520.
(5) Dephospho-CoA <=> CoA. ATP + Dephospho-CoA <=> ADP + CoA (R00130, EC 2.7.1.24). Catalysed by dephospho-CoA kinase: ADP71_25340.

Adenine ribonucleotide biosynthesis, IMP => ADP,ATP (module M00049, complete in this genome)
(1) IMP <=> N6-(1,2-Dicarboxyethyl)-AMP. GTP + IMP + L-Aspartate <=> GDP + Orthophosphate + N6-(1,2-Dicarboxyethyl)-AMP (R01135, EC 6.3.4.4). Catalysed by adenylosuccinate synthase: ADP71_01490.
(2) N6-(1,2-Dicarboxyethyl)-AMP <=> AMP. N6-(1,2-Dicarboxyethyl)-AMP <=> Fumarate + AMP (R01083, EC 4.3.2.2). Catalysed by adenylosuccinate lyase: ADP71_29330.
(3) AMP <=> ADP. ATP + AMP <=> 2 ADP (R00127, EC 2.7.4.3). Catalysed by adenylate kinase: ADP71_13880.
(4) ADP <=> ATP. ATP + NDP <=> ADP + Nucleoside triphosphate (R00331, EC 2.7.4.6). Catalysed by nucleoside-diphosphate kinase: ADP71_24290.

Polyamine biosynthesis, arginine => agmatine => putrescine => spermidine (module M00133, complete in this genome)
(1) L-Arginine <=> Agmatine. L-Arginine <=> Agmatine + CO2 (R00566, EC 4.1.1.19). Catalysed by arginine decarboxylase: ADP71_10480, ADP71_30260.
(2) Agmatine <=> Putrescine. Agmatine + H2O <=> Putrescine + Urea (R01157, EC 3.5.3.11). Catalysed by agmatinase: ADP71_09740.
(3) New starting compound: S-Adenosyl-L-methionine <=> S-Adenosylmethioninamine. S-Adenosyl-L-methionine + H+ <=> S-Adenosylmethioninamine + CO2 (R00178, EC 4.1.1.50). Catalysed by S-adenosylmethionine decarboxylase: ADP71_00270.
(4) S-Adenosylmethioninamine + Putrescine <=> Spermidine. S-Adenosylmethioninamine + Putrescine <=> 5'-Methylthioadenosine + Spermidine (R01920, EC 2.5.1.16). Catalysed by spermidine synthase: ADP71_00200, ADP71_03650.

CMP-KDO biosynthesis, ribulose-5P => CMP-KDO (module M00063, complete in this genome)
(1) D-Ribulose 5-phosphate <=> D-Arabinose 5-phosphate. D-Arabinose 5-phosphate <=> D-Ribulose 5-phosphate (R01530, EC 5.3.1.13). Catalysed by arabinose-5-phosphate isomerase: ADP71_20450.
(2) D-Arabinose 5-phosphate <=> 3-Deoxy-D-manno-octulosonate 8-phosphate. 3-Deoxy-D-manno-octulosonate 8-phosphate + Orthophosphate <=> Phosphoenolpyruvate + D-Arabinose 5-phosphate + H2O (R03254, EC 2.5.1.55). Catalysed by 2-dehydro-3-deoxyphosphooctonate aldolase (KDO 8-P synthase): ADP71_21360.
(3) 3-Deoxy-D-manno-octulosonate 8-phosphate <=> 3-Deoxy-D-manno-octulosonate. 3-Deoxy-D-manno-octulosonate 8-phosphate + H2O <=> 3-Deoxy-D-manno-octulosonate + Orthophosphate (R03350, EC 3.1.3.45). Catalysed by 3-deoxy-D-manno-octulosonate 8-phosphate phosphatase (KDO 8-P phosphatase): ADP71_20440.
(4) 3-Deoxy-D-manno-octulosonate <=> CMP-3-deoxy-D-manno-octulosonate. CTP + 3-Deoxy-D-manno-octulosonate <=> Diphosphate + CMP-3-deoxy-D-manno-octulosonate (R03351, EC 2.7.7.38). Catalysed by 3-deoxy-manno-octulosonate cytidylyltransferase (CMP-KDO synthetase): ADP71_13870.

Histidine degradation, histidine => N-formiminoglutamate => glutamate (module M00045, complete in this genome)
(1) L-Histidine <=> Urocanate. L-Histidine <=> Urocanate + Ammonia (R01168, EC 4.3.1.3). Catalysed by histidine ammonia-lyase: ADP71_12200.
(2) Urocanate <=> 4-Imidazolone-5-propanoate. 4-Imidazolone-5-propanoate <=> Urocanate + H2O (R02914, EC 4.2.1.49). Catalysed by urocanate hydratase: ADP71_12190.
(3) 4-Imidazolone-5-propanoate <=> N-Formimino-L-glutamate. 4-Imidazolone-5-propanoate + H2O <=> N-Formimino-L-glutamate (R02288, EC 3.5.2.7). Catalysed by imidazolonepropionase: ADP71_12160.
(4) N-Formimino-L-glutamate <=> N-Formyl-L-glutamate. Reaction R02286. No gene is listed for this step.
(5) N-Formyl-L-glutamate <=> L-Glutamate. Reaction R00525. No gene is listed for this step.
- Alternative to steps 4-5: N-Formimino-L-glutamate <=> L-Glutamate. N-Formimino-L-glutamate + H2O <=> L-Glutamate + Formamide (R02285, EC 3.5.3.8). Catalysed by formiminoglutamase: ADP71_12140.

Pentose phosphate pathway, non-oxidative phase, fructose-6P => ribose-5P (module M00007, complete in this genome)
(1) D-Fructose 6-phosphate + D-Glyceraldehyde 3-phosphate <=> D-Erythrose 4-phosphate + D-Xylulose 5-phosphate (R01067, EC 2.2.1.1). Catalysed by transketolase: ADP71_06200.
(2) D-Erythrose 4-phosphate + D-Fructose 6-phosphate <=> Sedoheptulose 7-phosphate + D-Glyceraldehyde 3-phosphate. Sedoheptulose 7-phosphate + D-Glyceraldehyde 3-phosphate <=> D-Erythrose 4-phosphate + D-Fructose 6-phosphate (R08575, EC 2.2.1.2). Catalysed by transaldolase: ADP71_25150.
(3) Sedoheptulose 7-phosphate + D-Glyceraldehyde 3-phosphate <=> D-Ribose 5-phosphate + D-Xylulose 5-phosphate (R01641, EC 2.2.1.1). Catalysed by transketolase: ADP71_06200.
(4) D-Xylulose 5-phosphate <=> D-Ribulose 5-phosphate. D-Ribulose 5-phosphate <=> D-Xylulose 5-phosphate (R01529, EC 5.1.3.1). Catalysed by ribulose-phosphate 3-epimerase: ADP71_08280.
(5) D-Ribulose 5-phosphate <=> D-Ribose 5-phosphate. Reaction R01056. No gene is listed for this step.

Glycine cleavage system (module M00621, complete in this genome)
(1) Glycine + Lipoylprotein <=> [Protein]-S8-aminomethyldihydrolipoyllysine + CO2 (R03425, EC 1.4.4.2). Catalysed by glycine cleavage system P protein (glycine dehydrogenase): ADP71_32250.
(2) [Protein]-S8-aminomethyldihydrolipoyllysine + Tetrahydrofolate <=> Dihydrolipoylprotein + 5,10-Methylenetetrahydrofolate + Ammonia (R04125, EC 2.1.2.10). Catalysed by glycine cleavage system T protein (aminomethyltransferase): ADP71_32180.
(3) Dihydrolipoylprotein <=> Lipoylprotein. Dihydrolipoylprotein + NAD+ <=> Lipoylprotein + NADH + H+ (R03815, EC 1.8.1.4). Catalysed by dihydrolipoyl dehydrogenase: ADP71_19400, ADP71_26130, ADP71_26560.
(4) From the substrate of step 2: Glycine + Tetrahydrofolate <=> Ammonia + 5,10-Methylenetetrahydrofolate. Glycine + Tetrahydrofolate + NAD+ <=> 5,10-Methylenetetrahydrofolate + Ammonia + CO2 + NADH + H+ (R01221, EC 1.4.1.27). Catalysed by glycine cleavage system P protein (glycine dehydrogenase): ADP71_32250; dihydrolipoyl dehydrogenase: ADP71_19400, ADP71_26130, ADP71_26560; glycine cleavage system T protein (aminomethyltransferase): ADP71_32180; glycine cleavage system H protein: ADP71_32190.

Catechol ortho-cleavage, catechol => 3-oxoadipate (module M00568, complete in this genome)
(1) Catechol <=> cis,cis-Muconate. Catechol + Oxygen <=> cis,cis-Muconate (R00817, EC 1.13.11.1). Catalysed by catechol 1,2-dioxygenase: ADP71_18980.
(2) cis,cis-Muconate <=> (S)-5-Oxo-2,5-dihydrofuran-2-acetate (R06989, EC 5.5.1.1). Catalysed by muconate cycloisomerase: ADP71_19000.
(3) (S)-5-Oxo-2,5-dihydrofuran-2-acetate <=> 2-Oxo-2,3-dihydrofuran-5-acetate (R06990, EC 5.3.3.4). Catalysed by muconolactone D-isomerase: ADP71_18990.
(4) 2-Oxo-2,3-dihydrofuran-5-acetate <=> 3-Oxoadipate. 2-Oxo-2,3-dihydrofuran-5-acetate + H2O <=> 3-Oxoadipate (R02991, EC 3.1.1.24). Catalysed by 3-oxoadipate enol-lactonase: ADP71_18920.

Leucine biosynthesis, 2-oxoisovalerate => 2-oxoisocaproate (module M00432, complete in this genome)
(1) 3-Methyl-2-oxobutanoic acid + Acetyl-CoA <=> alpha-Isopropylmalate. alpha-Isopropylmalate + CoA <=> Acetyl-CoA + 3-Methyl-2-oxobutanoic acid + H2O (R01213, EC 2.3.3.13). Catalysed by 2-isopropylmalate synthase: ADP71_01230.
(2) alpha-Isopropylmalate => (2R,3S)-3-Isopropylmalate. alpha-Isopropylmalate <=> 2-Isopropylmaleate + H2O (R03968, EC 4.2.1.33). Catalysed by 3-isopropylmalate/(R)-2-methylmalate dehydratase large subunit: ADP71_16190; 3-isopropylmalate/(R)-2-methylmalate dehydratase small subunit: ADP71_16220. Then: (2R,3S)-3-Isopropylmalate <=> 2-Isopropylmaleate + H2O (R04001, EC 4.2.1.33). Catalysed by 3-isopropylmalate/(R)-2-methylmalate dehydratase large subunit: ADP71_16190; 3-isopropylmalate/(R)-2-methylmalate dehydratase small subunit: ADP71_16220.
(3) (2R,3S)-3-Isopropylmalate <=> 4-Methyl-2-oxopentanoate. (2R,3S)-3-Isopropylmalate + NAD+ <=> (2S)-2-Isopropyl-3-oxosuccinate + NADH + H+ (R04426, EC 1.1.1.85). Catalysed by 3-isopropylmalate dehydrogenase: ADP71_16240. Then: 4-Methyl-2-oxopentanoate + CO2 <=> (2S)-2-Isopropyl-3-oxosuccinate (R01652). Non-enzymatic.

Fatty acid biosynthesis, initiation (module M00082, complete in this genome)
(1) Acetyl-CoA <=> Malonyl-CoA. ATP + Acetyl-CoA + HCO3- <=> ADP + Orthophosphate + Malonyl-CoA (R00742, EC 6.4.1.2). Catalysed by acetyl-CoA carboxylase, biotin carboxylase subunit: ADP71_16750; acetyl-CoA carboxylase carboxyl transferase subunit alpha: ADP71_07800; acetyl-CoA carboxylase carboxyl transferase subunit beta: ADP71_04930; acetyl-CoA carboxylase biotin carboxyl carrier protein: ADP71_16740.
(2) Malonyl-CoA <=> Malonyl-[acyl-carrier protein]. Malonyl-CoA + Acyl-carrier protein <=> CoA + Malonyl-[acyl-carrier protein] (R01626, EC 2.3.1.39). Catalysed by [acyl-carrier-protein] S-malonyltransferase: ADP71_20550.
(3) From the substrate of step 1: Acetyl-CoA <=> Acetyl-[acyl-carrier protein]. Reaction R01624. No gene is listed for this step.
(4) Acetyl-[acyl-carrier protein] + Malonyl-[acyl-carrier protein] <=> Acetoacetyl-[acp]. Reaction R04355 (ADP71_22010), as in step 1 of module M00083.
- Alternative to steps 3-4: Acetyl-CoA + Malonyl-[acyl-carrier protein] <=> Acetoacetyl-[acp]. Acetyl-CoA + Malonyl-[acyl-carrier protein] <=> Acetoacetyl-[acp] + CoA + CO2 (R10707, EC 2.3.1.180). Catalysed by 3-oxoacyl-[acyl-carrier-protein] synthase III: ADP71_12640, ADP71_20570.

dTDP-L-Rha biosynthesis, Glc-1P => dTDP-L-Rha (module M00793, complete in this genome)
(1) D-Glucose 1-phosphate <=> dTDP-glucose. dTTP + D-Glucose 1-phosphate <=> Diphosphate + dTDP-glucose (R02328, EC 2.7.7.24). Catalysed by glucose-1-phosphate thymidylyltransferase: ADP71_03450.
(2) dTDP-glucose <=> dTDP-4-oxo-6-deoxy-D-glucose. dTDP-glucose <=> dTDP-4-oxo-6-deoxy-D-glucose + H2O (R06513, EC 4.2.1.46). Catalysed by dTDP-glucose 4,6-dehydratase: ADP71_03460.
(3) dTDP-4-oxo-6-deoxy-D-glucose <=> dTDP-4-dehydro-beta-L-rhamnose (R06514, EC 5.1.3.13). Catalysed by dTDP-4-dehydrorhamnose 3,5-epimerase: ADP71_03440.
(4) dTDP-4-dehydro-beta-L-rhamnose <=> dTDP-L-rhamnose. dTDP-L-rhamnose + NADP+ <=> dTDP-4-dehydro-beta-L-rhamnose + NADPH + H+ (R02777, EC 1.1.1.133). Catalysed by dTDP-4-dehydrorhamnose reductase: ADP71_03430.

Lipoic acid biosynthesis, plants and bacteria, octanoyl-ACP => dihydrolipoyl-E2/H (module M00881, complete in this genome)
(1) Octanoyl-[acp] <=> [Lipoyl-carrier protein E2]-N6-octanoyl-L-lysine. Octanoyl-[acp] + Lipoyl-carrier protein E2 <=> [Lipoyl-carrier protein E2]-N6-octanoyl-L-lysine + Acyl-carrier protein (R12427, EC 2.3.1.181). Catalysed by lipoyl(octanoyl) transferase: ADP71_01760.
(2) [Lipoyl-carrier protein E2]-N6-octanoyl-L-lysine <=> Enzyme N6-(dihydrolipoyl)lysine. [Lipoyl-carrier protein E2]-N6-octanoyl-L-lysine + [Fe-S] cluster scaffold protein carrying a [4Fe-4S]2+ cluster + 2 S-Adenosyl-L-methionine + 2 Reduced [2Fe-2S] ferredoxin + 8 H+ <=> Enzyme N6-(dihydrolipoyl)lysine + [Fe-S] cluster scaffold protein + 2 Hydrogen sulfide + 4 Fe2+ + 2 L-Methionine + 2 5'-Deoxyadenosine + 2 Oxidized [2Fe-2S] ferredoxin (R12423, EC 2.8.1.8). Catalysed by lipoyl synthase: ADP71_01750.
(3) From the substrate of step 1: Octanoyl-[acp] <=> [Glycine cleavage system H]-N6-octanoyl-L-lysine. Octanoyl-[acp] + Glycine cleavage system H <=> [Glycine cleavage system H]-N6-octanoyl-L-lysine + Acyl-carrier protein (R12428, EC 2.3.1.181). Catalysed by lipoyl(octanoyl) transferase: ADP71_01760.
(4) [Glycine cleavage system H]-N6-octanoyl-L-lysine <=> Dihydrolipoylprotein. [Glycine cleavage system H]-N6-octanoyl-L-lysine + [Fe-S] cluster scaffold protein carrying a [4Fe-4S]2+ cluster + 2 S-Adenosyl-L-methionine + 2 Reduced [2Fe-2S] ferredoxin + 8 H+ <=> Dihydrolipoylprotein + [Fe-S] cluster scaffold protein + 2 Hydrogen sulfide + 4 Fe2+ + 2 L-Methionine + 2 5'-Deoxyadenosine + 2 Oxidized [2Fe-2S] ferredoxin (R12424, EC 2.8.1.8). Catalysed by lipoyl synthase: ADP71_01750.

Thiamine salvage pathway, HMP/HET => TMP (module M00899, complete in this genome)
(1) 5-(2-Hydroxyethyl)-4-methylthiazole <=> 4-Methyl-5-(2-phosphooxyethyl)thiazole. ATP + 5-(2-Hydroxyethyl)-4-methylthiazole <=> ADP + 4-Methyl-5-(2-phosphooxyethyl)thiazole (R04448, EC 2.7.1.50). Catalysed by hydroxyethylthiazole kinase: ADP71_05080.
(2) New starting compound: 4-Amino-5-hydroxymethyl-2-methylpyrimidine <=> 4-Amino-2-methyl-5-(phosphooxymethyl)pyrimidine. ATP + 4-Amino-5-hydroxymethyl-2-methylpyrimidine <=> ADP + 4-Amino-2-methyl-5-(phosphooxymethyl)pyrimidine (R03471, EC 2.7.1.49). Catalysed by hydroxymethylpyrimidine/phosphomethylpyrimidine kinase: ADP71_05090.
(3) 4-Amino-2-methyl-5-(phosphooxymethyl)pyrimidine <=> 4-Amino-5-hydroxymethyl-2-methylpyrimidine diphosphate. ATP + 4-Amino-2-methyl-5-(phosphooxymethyl)pyrimidine <=> ADP + 4-Amino-5-hydroxymethyl-2-methylpyrimidine diphosphate (R04509, EC 2.7.4.7). Catalysed by hydroxymethylpyrimidine/phosphomethylpyrimidine kinase: ADP71_05090.
(4) 4-Amino-5-hydroxymethyl-2-methylpyrimidine diphosphate + 4-Methyl-5-(2-phosphooxyethyl)thiazole <=> Thiamin monophosphate. 4-Amino-5-hydroxymethyl-2-methylpyrimidine diphosphate + 4-Methyl-5-(2-phosphooxyethyl)thiazole <=> Diphosphate + Thiamin monophosphate (R03223, EC 2.5.1.3). Catalysed by thiamine-phosphate pyrophosphorylase: ADP71_05100.

UDP-MurNAc biosynthesis, anhMurNAc => UDP-MurNAc (module M00996, complete in this genome)
(1) 1,6-Anhydro-N-acetyl-beta-muramate <=> N-Acetylmuramic acid 6-phosphate. ATP + 1,6-Anhydro-N-acetyl-beta-muramate + H2O <=> ADP + N-Acetylmuramic acid 6-phosphate (R12755, EC 2.7.1.170). Catalysed by anhydro-N-acetylmuramic acid kinase: ADP71_28730.
(2) N-Acetylmuramic acid 6-phosphate <=> N-Acetylmuramate. N-Acetylmuramic acid 6-phosphate + H2O <=> N-Acetylmuramate + Orthophosphate (R11785, EC 3.1.3.105). Catalysed by N-acetyl-D-muramate 6-phosphate phosphatase: ADP71_13600.
(3) N-Acetylmuramate <=> N-Acetylmuramic acid alpha-1-phosphate. N-Acetylmuramate + ATP <=> N-Acetylmuramic acid alpha-1-phosphate + ADP (R11024, EC 2.7.1.221). Catalysed by N-acetylmuramate 1-kinase: ADP71_29150.
(4) N-Acetylmuramic acid alpha-1-phosphate <=> UDP-N-acetylmuramate. N-Acetylmuramic acid alpha-1-phosphate + UTP <=> UDP-N-acetylmuramate + Diphosphate (R11025, EC 2.7.7.99). Catalysed by N-acetyl-alpha-D-muramate 1-phosphate uridylyltransferase: ADP71_29570.

Phenylalanine biosynthesis, chorismate => phenylpyruvate => phenylalanine (module M00024, complete in this genome)
(1) Chorismate <=> Prephenate (R01715, EC 5.4.99.5). Catalysed by chorismate mutase / prephenate dehydratase: ADP71_24020.
(2) Prephenate <=> Phenylpyruvate. Prephenate <=> Phenylpyruvate + H2O + CO2 (R01373, EC 4.2.1.51). Catalysed by chorismate mutase / prephenate dehydratase: ADP71_24020.
(3) Phenylpyruvate <=> L-Phenylalanine. L-Phenylalanine + 2-Oxoglutarate <=> Phenylpyruvate + L-Glutamate (R00694, EC 2.6.1.57, 2.6.1.9). Catalysed by histidinol-phosphate aminotransferase: ADP71_20300, ADP71_33620; aromatic-amino-acid transaminase: ADP71_22000.

Tyrosine biosynthesis, chorismate => HPP => tyrosine (module M00025, complete in this genome)
(1) Chorismate <=> Prephenate. Reaction R01715 (ADP71_24020), as in step 1 of module M00024.
(2) Prephenate <=> 3-(4-Hydroxyphenyl)pyruvate. Prephenate + NAD+ <=> 3-(4-Hydroxyphenyl)pyruvate + CO2 + NADH + H+ (R01728, EC 1.3.1.12). Catalysed by prephenate dehydrogenase: ADP71_20050.
(3) 3-(4-Hydroxyphenyl)pyruvate <=> L-Tyrosine. L-Tyrosine + 2-Oxoglutarate <=> 3-(4-Hydroxyphenyl)pyruvate + L-Glutamate (R00734, EC 2.6.1.57, 2.6.1.9). Catalysed by histidinol-phosphate aminotransferase: ADP71_20300, ADP71_33620; aromatic-amino-acid transaminase: ADP71_22000.

Proline biosynthesis, glutamate => proline (module M00015, complete in this genome)
(1) L-Glutamate <=> L-Glutamyl 5-phosphate. ATP + L-Glutamate <=> ADP + L-Glutamyl 5-phosphate (R00239, EC 2.7.2.11). Catalysed by glutamate 5-kinase: ADP71_32730.
(2) L-Glutamyl 5-phosphate <=> L-Glutamate 5-semialdehyde. L-Glutamate 5-semialdehyde + Orthophosphate + NADP+ <=> L-Glutamyl 5-phosphate + NADPH + H+ (R03313, EC 1.2.1.41). Catalysed by glutamate-5-semialdehyde dehydrogenase: ADP71_04290.
(3) L-Glutamate 5-semialdehyde <=> (S)-1-Pyrroline-5-carboxylate. L-Glutamate 5-semialdehyde <=> (S)-1-Pyrroline-5-carboxylate + H2O (R03314). Non-enzymatic.
(4) (S)-1-Pyrroline-5-carboxylate <=> L-Proline. L-Proline + NADP+ <=> (S)-1-Pyrroline-5-carboxylate + NADPH + H+ (R01251, EC 1.5.1.2). Catalysed by pyrroline-5-carboxylate reductase: ADP71_30160.

Phosphatidylethanolamine (PE) biosynthesis, PA => PS => PE (module M00093, complete in this genome)
(1) Phosphatidate <=> CDP-diacylglycerol. CTP + Phosphatidate <=> Diphosphate + CDP-diacylglycerol (R01799, EC 2.7.7.41). Catalysed by phosphatidate cytidylyltransferase: ADP71_00830, ADP71_25870.
(2) CDP-diacylglycerol <=> Phosphatidylserine. CDP-diacylglycerol + L-Serine <=> CMP + Phosphatidylserine (R01800, EC 2.7.8.8). Catalysed by CDP-diacylglycerol---serine O-phosphatidyltransferase: ADP71_05140.
(3) Phosphatidylserine <=> Phosphatidylethanolamine. Phosphatidylserine <=> Phosphatidylethanolamine + CO2 (R02055, EC 4.1.1.65). Catalysed by phosphatidylserine decarboxylase: ADP71_05110.

Arginine biosynthesis, ornithine => arginine (module M00844, complete in this genome)
(1) Carbamoyl phosphate + L-Ornithine <=> L-Citrulline. Carbamoyl phosphate + L-Ornithine <=> Orthophosphate + L-Citrulline (R01398, EC 2.1.3.3). Catalysed by ornithine carbamoyltransferase: ADP71_05810.
(2) L-Citrulline + L-Aspartate <=> N-(L-Arginino)succinate. ATP + L-Citrulline + L-Aspartate <=> AMP + Diphosphate + N-(L-Arginino)succinate (R01954, EC 6.3.4.5). Catalysed by argininosuccinate synthase: ADP71_18760.
(3) N-(L-Arginino)succinate <=> L-Arginine + Fumarate. N-(L-Arginino)succinate <=> Fumarate + L-Arginine (R01086, EC 4.3.2.1). Catalysed by argininosuccinate lyase: ADP71_14540.

Glutathione biosynthesis, glutamate => glutathione (module M00118, complete in this genome)
(1) L-Glutamate <=> gamma-L-Glutamyl-L-cysteine. ATP + L-Glutamate + L-Cysteine <=> ADP + Orthophosphate + gamma-L-Glutamyl-L-cysteine (R00894, EC 6.3.2.2). Catalysed by glutamate---cysteine ligase: ADP71_13000.
(2) gamma-L-Glutamyl-L-cysteine <=> Glutathione. ATP + gamma-L-Glutamyl-L-cysteine + Glycine <=> ADP + Orthophosphate + Glutathione (R00497, EC 6.3.2.3). Catalysed by glutathione synthase: ADP71_11580.
